# Pantothenate and CoA biosynthesis - Corynebacterium pseudotuberculosis 48252
KEGG pathway cpse00770
Organism: Corynebacterium pseudotuberculosis 48252 (Prokaryotes > Bacteria > Actinomycetota > Corynebacterium)
Derived from the reference map by orthology, which does not show that the pathway is active here.
Class: Metabolism > Metabolism of cofactors and vitamins

Coenzyme A biosynthesis, pantothenate => CoA (module M00120, complete in this genome)
1) Pantothenate => D-4'-Phosphopantothenate. ATP + Pantothenate <=> ADP + D-4'-Phosphopantothenate (R03018, EC 2.7.1.33). Catalysed by type I pantothenate kinase: CPTA_01281.
2) D-4'-Phosphopantothenate => (R)-4'-Phosphopantothenoyl-L-cysteine. CTP + D-4'-Phosphopantothenate + L-Cysteine <=> CMP + Diphosphate + (R)-4'-Phosphopantothenoyl-L-cysteine (R04231, EC 6.3.2.5). Catalysed by phosphopantothenoylcysteine decarboxylase / phosphopantothenate---cysteine ligase: CPTA_01696.
3) (R)-4'-Phosphopantothenoyl-L-cysteine => Pantetheine 4'-phosphate. (R)-4'-Phosphopantothenoyl-L-cysteine <=> Pantetheine 4'-phosphate + CO2 (R03269, EC 4.1.1.36). Catalysed by phosphopantothenoylcysteine decarboxylase / phosphopantothenate---cysteine ligase: CPTA_01696.
4) Pantetheine 4'-phosphate <=> Dephospho-CoA. ATP + Pantetheine 4'-phosphate <=> Diphosphate + Dephospho-CoA (R03035, EC 2.7.7.3). Catalysed by pantetheine-phosphate adenylyltransferase: CPTA_01488.
5) Dephospho-CoA => CoA. ATP + Dephospho-CoA <=> ADP + CoA (R00130, EC 2.7.1.24). Catalysed by dephospho-CoA kinase: CPTA_01500.

Pantothenate biosynthesis, valine/L-aspartate => pantothenate (module M00119, partly present)
1) L-Valine <=> 3-Methyl-2-oxobutanoic acid. L-Valine + 2-Oxoglutarate <=> 3-Methyl-2-oxobutanoic acid + L-Glutamate (R01214, EC 2.6.1.42). Catalysed by branched-chain amino acid aminotransferase: CPTA_02019.
2) 3-Methyl-2-oxobutanoic acid => 2-Dehydropantoate. Reaction R01226. No gene is listed for this step.
3) 2-Dehydropantoate <=> (R)-Pantoate. (R)-Pantoate + NADP+ <=> 2-Dehydropantoate + NADPH + H+ (R02472, EC 1.1.1.169). Catalysed by 2-dehydropantoate 2-reductase: CPTA_01307.
4) New starting compound: L-Aspartate => beta-Alanine. Reaction R00489. No gene is listed for this step.
5) (R)-Pantoate + beta-Alanine => Pantothenate. ATP + (R)-Pantoate + beta-Alanine <=> AMP + Diphosphate + Pantothenate (R02473, EC 6.3.2.1). Catalysed by pantoate--beta-alanine ligase: CPTA_00166.

Further reactions
CoA + Apo-[acyl-carrier protein] => Acyl-carrier protein + Adenosine 3',5'-bisphosphate. CoA + Apo-[acyl-carrier protein] <=> Adenosine 3',5'-bisphosphate + Acyl-carrier protein (R01625, EC 2.7.8.7). Catalysed by holo-[acyl-carrier protein] synthase: CPTA_00015; enterobactin synthetase component D / holo-[acyl-carrier protein] synthase: CPTA_01852.
Acyl-carrier protein => Pantetheine 4'-phosphate + Apo-[acyl-carrier protein]. Acyl-carrier protein + H2O <=> Pantetheine 4'-phosphate + Apo-[acyl-carrier protein] (R01623, EC 3.1.4.14). Catalysed by [acyl-carrier-protein] phosphodiesterase: CPTA_01853.
Pyruvate => (S)-2-Acetolactate. (S)-2-Acetolactate + CO2 <=> 2 Pyruvate (R00226, EC 2.2.1.6). Catalysed by acetolactate synthase I/II/III large subunit: CPTA_01452; acetolactate synthase I/III small subunit: CPTA_01454.
(S)-2-Acetolactate => (R)-2,3-Dihydroxy-3-methylbutanoate. (R)-2,3-Dihydroxy-3-methylbutanoate + NADP+ <=> (S)-2-Acetolactate + NADPH + H+ (R04439, EC 1.1.1.86). Catalysed by ketol-acid reductoisomerase: CPTA_01455.
(R)-2,3-Dihydroxy-3-methylbutanoate => 3-Methyl-2-oxobutanoic acid. (R)-2,3-Dihydroxy-3-methylbutanoate <=> 3-Methyl-2-oxobutanoic acid + H2O (R04441, EC 4.2.1.9). Catalysed by dihydroxy-acid dehydratase: CPTA_01448.
Pantetheine => Pantetheine 4'-phosphate. ATP + Pantetheine <=> ADP + Pantetheine 4'-phosphate (R02971, EC 2.7.1.33). Catalysed by type I pantothenate kinase: CPTA_01281.
N-((R)-Pantothenoyl)-L-cysteine => (R)-4'-Phosphopantothenoyl-L-cysteine. ATP + N-((R)-Pantothenoyl)-L-cysteine <=> ADP + (R)-4'-Phosphopantothenoyl-L-cysteine (R04391, EC 2.7.1.33). Catalysed by type I pantothenate kinase: CPTA_01281.

Modules complete in this genome
Valine/isoleucine biosynthesis, pyruvate => valine / 2-oxobutanoate => isoleucine (M00019)
Coenzyme A biosynthesis, pantothenate => CoA (M00120)
